# Cardiolipin Biosynthesis CL(18:0/20:3(11Z,14Z,17Z)/16:0/20:2(11Z,14Z)) (SMP0213198)

Organism: Homo sapiens
Category: Metabolite Pathway / Metabolic

## Summary
Cardiolipin (CL) is an important component of the inner mitochondrial membrane where it constitutes about 20% of the total lipid composition. It is essential for the optimal function of numerous enzymes that are involved in mitochondrial energy metabolism (Wikipedia). Cardiolipin biosynthesis occurs mainly in the mitochondria, but there also exists an alternative synthesis route for CDP-diacylglycerol that takes place in the endoplasmic reticulum. This second route may supplement this pathway. All membrane-localized enzymes are coloured dark green in the image. First, dihydroxyacetone phosphate (or glycerone phosphate) from glycolysis is used by the cytosolic enzyme glycerol-3-phosphate dehydrogenase [NAD(+)] to synthesize sn-glycerol 3-phosphate. Second, the mitochondrial outer membrane enzyme glycerol-3-phosphate acyltransferase esterifies an acyl-group to the sn-1 position of sn-glycerol 3-phosphate to form 1-acyl-sn-glycerol 3-phosphate (lysophosphatidic acid or LPA). Third, the enzyme 1-acyl-sn-glycerol-3-phosphate acyltransferase converts LPA into phosphatidic acid (PA or 1,2-diacyl-sn-glycerol 3-phosphate) by esterifying an acyl-group to the sn-2 position of the glycerol backbone. PA is then transferred to the inner mitochondrial membrane to continue cardiolipin synthesis. Fourth, magnesium-dependent phosphatidate cytidylyltransferase catalyzes the conversion of PA into CDP-diacylglycerol. Fifth, CDP-diacylglycerol--glycerol-3-phosphate 3-phosphatidyltransferase synthesizes phosphatidylglycerophosphate (PGP). Sixth, phosphatidylglycerophosphatase and protein-tyrosine phosphatase dephosphorylates PGP to form phosphatidylglycerol (PG). Last, cardiolipin synthase catalyzes the synthesis of cardiolipin by transferring a phosphatidyl group from a second CDP-diacylglycerol to PG. It requires a divalent metal cation cofactor.

## Reactions among these elements
1. Dihydroxyacetone phosphate + NADH => Glycerol 3-phosphate + NAD; catalysed by Glycerol-3-phosphate dehydrogenase [NAD(+)], cytoplasmic (GPD1)

## Proteins
Glycerol-3-phosphate dehydrogenase [NAD(+)], cytoplasmic (GPD1, P21695); 1-Acyl-sn-glycerol-3-phosphate acyltransferase epsilon (AGPAT5, Q9NUQ2); Phosphatidate cytidylyltransferase 2 (CDS2, O95674); CDP-diacylglycerol--glycerol-3-phosphate 3-phosphatidyltransferase, mitochondrial (PGS1, Q32NB8); Phosphatidylglycerophosphatase and protein-tyrosine phosphatase 1 (PTPMT1, Q8WUK0); Cardiolipin synthase (CRLS1, Q9UJA2); Glycerol-3-phosphate acyltransferase

## Genes in the diagram
GPAM

## Metabolites
Coenzyme A; Cytidine monophosphate; Cytidine triphosphate; Dihydroxyacetone phosphate; Eicosatrienoyl-CoA; Glycerol 3-phosphate; Heptadecanoyl-CoA; Hydrogen Ion; LysoPA(18:0/0:0); NAD; NADH; PG(16:0/16:0); Phosphate; Pyrophosphate; Water

## References
PMID 16678169, PMID 21173190, PMID 22409430, PMID 18238778, PMID 24549054, PMID 7772607, PMID 14702039, PMID 17974005